One subsystem of reconA (resendislab/Modeling_Heterogeneity_Cancer_Metabolism_MICOM), a genome-scale metabolic model of Homo sapiens: 3 reactions and 3 genes.

1. Nicotinate D-ribonucleotide synthase (ATP), EC 2.7.1.173
   ATP(4-) + D-ribosylnicotinate => ADP(3-) + proton + nicotinate D-ribonucleotide(2-)  (cytoplasm)
   Note: no gene or enzyme name known (in kegg) but reaction has to take place. IT

2. Nicotinate D-ribonucleotide:pyrophosphate phosphoribosyltransferase Nicotinate and nicotinamide metabolism EC:2.4.2.11
   diphosphate(3-) + nicotinate D-ribonucleotide(2-) <=> proton + 5-O-phosphonato-alpha-D-ribofuranosyl diphosphate(5-) + nicotinic acid  (cytoplasm)
   Genes: NAPRT [HGNC:30450] or QPRT [HGNC:9755]
   Evidence: PMID 17604275

3. nucleotide phosphatase, EC 3.4.2.1
   proton + nicotinic acid + alpha-D-ribose 1-phosphate(2-) => hydrogenphosphate + D-ribosylnicotinate  (cytoplasm)
   Genes: PNP [HGNC:7892]

Subsystem: NAD metabolism